gapfilled_cpd00006_c0 (C-CoMP-STC/GEM-mit1002): Propanoate metabolism
Organism: an organism or community that the file does not name
11 reactions and 14 genes.
The model file names no subsystems; reactions are grouped by the subsystem or pathway that their identifiers have in BiGG, VMH, KEGG or MetaCyc, so a group may be only a fragment of its pathway.

- Methylisocitrate <-> Pyruvate + Succinate in the cytosol. (2S,3R)-3-hydroxybutane-1,2,3-tricarboxylate pyruvate-lyase (succinate-forming) (EC 4.1.3.30), encoded by 3023.
- Pyruvate + D-methylmalonyl-CoA <-> Oxaloacetate + Propionyl-CoA in the cytosol. (S)-2-Methyl-3-oxopropanoyl-CoA:pyruvate carboxyltransferase (EC 2.1.3.1), no gene assigned.
- H2O + Oxaloacetate + Propionyl-CoA -> CoA + H+ + 2-Methylcitrate in the cytosol. propanoyl-CoA:oxaloacetate C-propanoyltransferase (thioester-hydrolysing, 1-carboxyethyl-forming) (EC 2.3.3.5, 4.1.3.31), encoded by 3024.
- Phosphate + Propionyl-CoA <-> CoA + Propionyl phosphate in the cytosol. propanoyl-CoA:phosphate propanoyltransferase (EC 2.3.1.-, 2.3.1.222, 2.3.1.8), encoded by 1421.
- ATP + Propionate <-> ADP + Propionyl phosphate in the cytosol. ATP:propanoate phosphotransferase (EC 2.7.2.1, 2.7.2.15), no gene assigned.
- Glycerone-phosphate -> Phosphate + 2-Oxopropanal in the cytosol. glycerone-phosphate phosphate-lyase (methylglyoxal-forming) (EC 4.2.3.3), encoded by 458 or 1799.
- NADPH + H+ + 2-Oxopropanal <-> NADP + Acetol in the cytosol. aldose reductase (methylglyoxal) (EC 1.1.1.-), encoded by 2377.
- CoA + Propionyladenylate -> AMP + H+ + Propionyl-CoA in the cytosol. Propionyladenylate:CoA propionyltransferase (EC 6.2.1.1, 6.2.1.17), encoded by 3404.
- ATP + CoA + Propionate -> ADP + Phosphate + Propionyl-CoA in the cytosol. Propanoate:CoA ligase (ADP-forming) (EC 6.2.1.13), encoded by 1410.
- Methylisocitrate <-> H2O + cis-2-Methylaconitate in the cytosol. (2S,3R)-3-Hydroxybutane-1,2,3-tricarboxylate hydro-lyase (EC 4.2.1.99), encoded by 362.
- NADH + H+ + Propanal <-> NAD + Optal in the cytosol. Propane-1,3-diol:NAD+ 1-oxidoreductase (EC 1.1.1.1, 1.1.1.202), encoded by 616 or 1394 or 3149 or 358 or 1446.

Genes: 3024, 3023, 458, 1799, 1421, 3404, 1410, 362, 2377, 616, 1394, 3149, 358, 1446